Pathway: Two-component system - Blautia producta
KEGG pathway bpro02020
Organism: Blautia producta (Prokaryotes > Bacteria > Clostridia > Blautia)
Projected from a reference pathway through KEGG orthologs, so not all of it need apply to this organism.
Class: Environmental Information Processing > Signal transduction

Two-component signal transduction systems enable bacteria to sense, respond, and adapt to changes in their environment or in their intracellular state. Each two-component system consists of a sensor protein-histidine kinase (HK) and a response regulator (RR). In the prototypical two-component pathway, the sensor HK phosphorylates its own conserved His residue in response to a signal(s) in the environment. Subsequently, the phosphoryl group of HK is transferred onto a specific Asp residue on the RR. The activated RR can then effect changes in cellular physiology, often by regulating gene expression. Two-component pathways thus often enable cells to sense and respond to stimuli by inducing changes in transcription.

## Interactions and regulation (reference wiring, genes placed by orthology)
  Key: -> activation, -| inhibition, => induced expression, =| repressed expression, --- binding, -+- dissociation, ..> indirect effect, -/- lost interaction, ... state change.
  Orthophosphate is linked to phoR_10/resE_3 (relation type not given)
  phoR_10/resE_3 -> phoB_6/regX3_3/regX3_2 (phosphorylation)
  Orthophosphate is linked to senX3_1 (relation type not given)
  Potassium cation -> kdpD_1/kdpD_2
  kdpD_1/kdpD_2 -> kdpE_1 (phosphorylation)
  kdpE_1 => kdpA_1/kdpA_2; kdpB_1/kdpB_2; kdpC_1/kdpC_2
  graS_5 -> graR_4 (phosphorylation)
  graR_4 => yxdL_5; yxdM_1
  the complex of cheA + trg_3 group (trg_3, mcp2, tap, trg_2) + PMF13cell1_03722 [cheW] -> cheY_3 (phosphorylation)
  cheR2 -> trg_3 group (methylation)
  resE_11/baeS_6/yycG_4 -> phoP_3 (phosphorylation)
  phoP_3 => yodJ
  resE_13/cssS/baeS_4 -> arlR_6/saeR_1/srrA_2 (phosphorylation)
  arlR_6/saeR_1/srrA_2 => resE_13/cssS/baeS_4; arlR_6/saeR_1/srrA_2; yxlF_8; PMF13cell1_05188 [nisE]; PMF13cell1_05187 [nisG]
  zraS -> spo0A_3/spo0A_6 (phosphorylation)
  PMF13cell1_04107 [agrC] -> agrA (phosphorylation)
  yehU_10 group (yehU_10, yehU_16, ypdA_5, ypdA_6, yehU_17, ypdA_1, yehU_2, yehU_3, yehU_18, ypdA_2, ypdA_14, ypdA_15, ypdA_18, ypdA_20, ypdA_12, yehU_7, yehU_8, yehU_9, yehU_15, ypdA_19, ypdA_8, ypdA_9, yehU_11, ypdA_17, yehU_12, yehU_13, yehU_1, yehU_4, ypdA_21, yehU_5, ypdA_10, ypdA_11, yehU_6, yehU_14, ypdA_3, ypdA_7, yehU_19, ypdA_13, ypdA_4, PMF13cell1_00057 [yesM], PMF13cell1_00878 [yesM], PMF13cell1_05085 [yesM], PMF13cell1_01151 [yesM], PMF13cell1_00203 [yesM], PMF13cell1_02516 [yesM], PMF13cell1_01305 [yesM], PMF13cell1_01334 [yesM], PMF13cell1_02214 [yesM]) -> adaA_9 group (adaA_9, yesS_6, adaA_3, yehT_3, btr_1, tetD_4, adaA_4, degU_3, adaA_5, cheY_1, yesS_7, soxS_7, araC_11, cheY_2, araC_5, PMF13cell1_02213 [yesN], PMF13cell1_01518 [yesN], PMF13cell1_05211 [yesN], PMF13cell1_00056 [yesN], PMF13cell1_00068 [yesN], PMF13cell1_00833 [yesN], PMF13cell1_01595 [yesN], PMF13cell1_00942 [yesN], PMF13cell1_02872 [yesN], PMF13cell1_05086 [yesN], PMF13cell1_02912 [yesN], PMF13cell1_04422 [yesN], PMF13cell1_02811 [yesN], PMF13cell1_02845 [yesN], PMF13cell1_05063 [yesN], PMF13cell1_01099 [yesN], PMF13cell1_01843 [yesN], PMF13cell1_03323 [yesN], PMF13cell1_03330 [yesN], PMF13cell1_04812 [yesN], PMF13cell1_01896 [yesN], PMF13cell1_01941 [yesN], PMF13cell1_02655 [yesN], PMF13cell1_01690 [yesN], PMF13cell1_02515 [yesN], PMF13cell1_02543 [yesN], PMF13cell1_01304 [yesN], PMF13cell1_05282 [yesN], PMF13cell1_00877 [yesN], PMF13cell1_00974 [yesN], PMF13cell1_04746 [yesN], PMF13cell1_04894 [yesN], PMF13cell1_01321 [yesN], PMF13cell1_05137 [yesN], PMF13cell1_02973 [yesN], PMF13cell1_01535 [yesN]) (phosphorylation)
  luxQ_6/rpfC_2 -> PMF13cell1_04516 [hptB] (phosphorylation)

## Genes
  phoR_10 (PMF13cell1_05360): Alkaline phosphatase synthesis sensor protein PhoR [K07636; EC 2.7.13.3]
  resE_3 (PMF13cell1_01181): Sensor histidine kinase ResE [K07636; EC 2.7.13.3]
  phoB_6 (PMF13cell1_05361): Phosphate regulon transcriptional regulatory protein PhoB [K07658]
  regX3_3 (PMF13cell1_01180): Sensory transduction protein regX3 [K07658]
  regX3_2 (PMF13cell1_00938): Sensory transduction protein regX3 [K07658]
  senX3_1 (PMF13cell1_00580): Signal-transduction histidine kinase senX3 [K07768; EC 2.7.13.3]
  pstS2 (PMF13cell1_01175): Phosphate-binding protein PstS 2 [K02040]
  hhoB_1 (PMF13cell1_02426): Putative serine protease HhoB [K04771; EC 3.4.21.107]
  htrA (PMF13cell1_02803): Serine protease Do-like HtrA [K04771; EC 3.4.21.107]
  hhoB_2 (PMF13cell1_05505): Putative serine protease HhoB [K04771; EC 3.4.21.107]
  kdpD_1 (PMF13cell1_00818): Sensor protein KdpD [K07646; EC 2.7.13.3]
  kdpD_2 (PMF13cell1_05392): Sensor protein KdpD [K07646; EC 2.7.13.3]
  kdpE_1 (PMF13cell1_00817): KDP operon transcriptional regulatory protein KdpE [K07667]
  kdpA_1 (PMF13cell1_00688): Potassium-transporting ATPase potassium-binding subunit [K01546]
  kdpA_2 (PMF13cell1_05395): Potassium-transporting ATPase potassium-binding subunit [K01546]
  kdpB_1 (PMF13cell1_00687): Potassium-transporting ATPase ATP-binding subunit [K01547; EC 7.2.2.6]
  kdpB_2 (PMF13cell1_05394): Potassium-transporting ATPase ATP-binding subunit [K01547; EC 7.2.2.6]
  kdpC_1 (PMF13cell1_00686): Potassium-transporting ATPase KdpC subunit [K01548]
  kdpC_2 (PMF13cell1_05393): Potassium-transporting ATPase KdpC subunit [K01548]
  srrA_4 (PMF13cell1_04634): Transcriptional regulatory protein SrrA [K07775]
  srrA_6 (PMF13cell1_05507): Transcriptional regulatory protein SrrA [K07775]
  yycF_3 (PMF13cell1_01231): Transcriptional regulatory protein YycF [K07668]
  dnaA (PMF13cell1_01560): Chromosomal replication initiator protein DnaA [K02313]
  yxdL_5 (PMF13cell1_04127): ABC transporter ATP-binding protein YxdL [K11631]
  yxdM_1 (PMF13cell1_04126): ABC transporter permease protein YxdM [K11632]
  graS_5 (PMF13cell1_04128): Sensor histidine kinase GraS [K19081; EC 2.7.13.3]
  graR_4 (PMF13cell1_04129): Response regulator protein GraR [K19082]
  dltA (PMF13cell1_00813): D-alanine--poly(phosphoribitol) ligase subunit 1 [K03367; EC 6.1.1.13]
  patA_1 (PMF13cell1_00814): Peptidoglycan O-acetyltransferase [K03739]
  dltC (PMF13cell1_00815): D-alanine--poly(phosphoribitol) ligase subunit 2 [K14188; EC 6.1.1.13]
  PMF13cell1_00816: hypothetical protein [K03740]
  resE_11 (PMF13cell1_04633): Sensor histidine kinase ResE [K18345; EC 2.7.13.3]
  baeS_6 (PMF13cell1_04642): Signal transduction histidine-protein kinase BaeS [K18345; EC 2.7.13.3]
  yycG_4 (PMF13cell1_03977): Sensor histidine kinase YycG [K18350; EC 2.7.13.3]
  phoP_3 (PMF13cell1_03978): Alkaline phosphatase synthesis transcriptional regulatory protein PhoP [K18349]
  yodJ (PMF13cell1_00602): Putative carboxypeptidase YodJ [K07260; EC 3.4.17.14]
  resE_13 (PMF13cell1_05185): Sensor histidine kinase ResE [K20487; EC 2.7.13.3]
  cssS (PMF13cell1_03984): Sensor histidine kinase CssS [K20487; EC 2.7.13.3]
  baeS_4 (PMF13cell1_02798): Signal transduction histidine-protein kinase BaeS [K20487; EC 2.7.13.3]
  arlR_6 (PMF13cell1_05186): Response regulator ArlR [K20488]
  saeR_1 (PMF13cell1_03985): Response regulator SaeR [K20488]
  srrA_2 (PMF13cell1_02797): Transcriptional regulatory protein SrrA [K20488]
  yxlF_8 (PMF13cell1_05189): putative ABC transporter ATP-binding protein YxlF [K20490]
  PMF13cell1_05188: hypothetical protein [K20491]
  PMF13cell1_05187: hypothetical protein [K20492]
  zraS (PMF13cell1_01122): Sensor protein ZraS [K07698; EC 2.7.13.3]
  spo0A_3 (PMF13cell1_03979): Stage 0 sporulation protein A [K07699]
  spo0A_6 (PMF13cell1_04691): Stage 0 sporulation protein A [K07699]
  citC (PMF13cell1_03168): [Citrate [pro-3S]-lyase] ligase [K01910; EC 6.2.1.22]
  citD (PMF13cell1_03211): Citrate lyase acyl carrier protein [K01646]
  citE (PMF13cell1_03212): Citrate lyase subunit beta [K01644; EC 4.1.3.34]
  citF (PMF13cell1_03213): Citrate lyase alpha chain [K01643; EC 2.8.3.10]
  citG (PMF13cell1_03167): 2-(5''-triphosphoribosyl)-3'-dephosphocoenzyme-A synthase [K13927; EC 2.7.7.61, 2.4.2.52]
  PMF13cell1_01145: NAD-dependent malic enzyme [K00027; EC 1.1.1.38]
  PMF13cell1_01951: NAD-dependent malic enzyme [K00027; EC 1.1.1.38]
  agrB (PMF13cell1_00664): Accessory gene regulator protein B [K07813]
  PMF13cell1_04107: hypothetical protein [K07706; EC 2.7.13.3]
  agrA (PMF13cell1_04106): Accessory gene regulator protein A [K07707]
  PMF13cell1_05359: hypothetical protein [K11621]
  PMF13cell1_01135: Putative conjugal transfer protein [K02283; EC 7.4.2.8]
  PMF13cell1_01134: hypothetical protein [K12510]
  PMF13cell1_01133: hypothetical protein [K12511]
  glnA1 (PMF13cell1_01115): Glutamine synthetase 1 [K01915; EC 6.3.1.2]
  glnA_3 (PMF13cell1_01985): Glutamine synthetase [K01915; EC 6.3.1.2]
  glnA_1 (PMF13cell1_01450): Glutamine synthetase [K01915; EC 6.3.1.2]
  glnA_2 (PMF13cell1_01492): Glutamine synthetase [K01915; EC 6.3.1.2]
  thlA (PMF13cell1_01501): Acetyl-CoA acetyltransferase [K00626; EC 2.3.1.9]
  pulG (PMF13cell1_01462): Type II secretion system protein G [K02650]
  gchK (PMF13cell1_04212): Globin-coupled histidine kinase [K19661; EC 2.7.13.3]
  cheR2 (PMF13cell1_03715): Chemotaxis protein methyltransferase Cher2 [K00575; EC 2.1.1.80]
  trg_3 (PMF13cell1_04012): Methyl-accepting chemotaxis protein III [K03406]
  mcp2 (PMF13cell1_00456): Methyl-accepting chemotaxis protein 2 [K03406]
  tap (PMF13cell1_01998): Methyl-accepting chemotaxis protein IV [K03406]
  trg_2 (PMF13cell1_03717): Methyl-accepting chemotaxis protein III [K03406]
  PMF13cell1_03722: hypothetical protein [K03408]
  cheA (PMF13cell1_03721): Chemotaxis protein CheA [K03407; EC 2.7.13.3]
  cheY_3 (PMF13cell1_03716): Chemotaxis protein CheY [K03413]
  dctP (PMF13cell1_04088): C4-dicarboxylate-binding periplasmic protein DctP [K11688]
  uehB_1 (PMF13cell1_00240): Ectoine/5-hydroxyectoine TRAP transporter small permease protein UehB [K11689]
  uehB_3 (PMF13cell1_02745): Ectoine/5-hydroxyectoine TRAP transporter small permease protein UehB [K11689]
  dctM_8 (PMF13cell1_04772): C4-dicarboxylate TRAP transporter large permease protein DctM [K11690]
  dctM_5 (PMF13cell1_02746): C4-dicarboxylate TRAP transporter large permease protein DctM [K11690]
  dctM_2 (PMF13cell1_00594): C4-dicarboxylate TRAP transporter large permease protein DctM [K11690]
  crp (PMF13cell1_02403): CRP-like cAMP-activated global transcriptional regulator [K10914]
  glsA2 (PMF13cell1_03201): Glutaminase 2 [K01425; EC 3.5.1.2]
  yehU_10 (PMF13cell1_02969): Sensor histidine kinase YehU [K07718; EC 2.7.13.3]
  yehU_16 (PMF13cell1_05210): Sensor histidine kinase YehU [K07718; EC 2.7.13.3]
  ypdA_5 (PMF13cell1_01519): Sensor histidine kinase YpdA [K07718; EC 2.7.13.3]
  ypdA_6 (PMF13cell1_01536): Sensor histidine kinase YpdA [K07718; EC 2.7.13.3]
  yehU_17 (PMF13cell1_05283): Sensor histidine kinase YehU [K07718; EC 2.7.13.3]
  PMF13cell1_00057: putative sensor-like histidine kinase [K07718; EC 2.7.13.3]
  ypdA_1 (PMF13cell1_00069): Sensor histidine kinase YpdA [K07718; EC 2.7.13.3]
  yehU_2 (PMF13cell1_00832): Sensor histidine kinase YehU [K07718; EC 2.7.13.3]
  yehU_3 (PMF13cell1_01594): Sensor histidine kinase YehU [K07718; EC 2.7.13.3]
  PMF13cell1_00878: putative sensor-like histidine kinase [K07718; EC 2.7.13.3]
  yehU_18 (PMF13cell1_05369): Sensor histidine kinase YehU [K07718; EC 2.7.13.3]
  ypdA_2 (PMF13cell1_00943): Sensor histidine kinase YpdA [K07718; EC 2.7.13.3]
  ypdA_14 (PMF13cell1_02873): Sensor histidine kinase YpdA [K07718; EC 2.7.13.3]
  PMF13cell1_05085: putative sensor-like histidine kinase [K07718; EC 2.7.13.3]
  ypdA_15 (PMF13cell1_02913): Sensor histidine kinase YpdA [K07718; EC 2.7.13.3]
  ypdA_18 (PMF13cell1_04421): Sensor histidine kinase YpdA [K07718; EC 2.7.13.3]
  ypdA_20 (PMF13cell1_05138): Sensor histidine kinase YpdA [K07718; EC 2.7.13.3]
  ypdA_12 (PMF13cell1_02099): Sensor histidine kinase YpdA [K07718; EC 2.7.13.3]
  yehU_7 (PMF13cell1_02812): Sensor histidine kinase YehU [K07718; EC 2.7.13.3]
  yehU_8 (PMF13cell1_02844): Sensor histidine kinase YehU [K07718; EC 2.7.13.3]
  yehU_9 (PMF13cell1_02855): Sensor histidine kinase YehU [K07718; EC 2.7.13.3]
  yehU_15 (PMF13cell1_05064): Sensor histidine kinase YehU [K07718; EC 2.7.13.3]
  ypdA_19 (PMF13cell1_04745): Sensor histidine kinase YpdA [K07718; EC 2.7.13.3]
  ypdA_8 (PMF13cell1_01822): Sensor histidine kinase YpdA [K07718; EC 2.7.13.3]
  ypdA_9 (PMF13cell1_01842): Sensor histidine kinase YpdA [K07718; EC 2.7.13.3]
  yehU_11 (PMF13cell1_03317): Sensor histidine kinase YehU [K07718; EC 2.7.13.3]
  ypdA_17 (PMF13cell1_03322): Sensor histidine kinase YpdA [K07718; EC 2.7.13.3]
  yehU_12 (PMF13cell1_03329): Sensor histidine kinase YehU [K07718; EC 2.7.13.3]
  yehU_13 (PMF13cell1_04817): Sensor histidine kinase YehU [K07718; EC 2.7.13.3]
  yehU_1 (PMF13cell1_00345): Sensor histidine kinase YehU [K07718; EC 2.7.13.3]
  PMF13cell1_01151: putative sensor-like histidine kinase [K07718; EC 2.7.13.3]
  yehU_4 (PMF13cell1_01863): Sensor histidine kinase YehU [K07718; EC 2.7.13.3]
  ypdA_21 (PMF13cell1_05549): Sensor histidine kinase YpdA [K07718; EC 2.7.13.3]
  yehU_5 (PMF13cell1_01895): Sensor histidine kinase YehU [K07718; EC 2.7.13.3]
  ypdA_10 (PMF13cell1_01899): Sensor histidine kinase YpdA [K07718; EC 2.7.13.3]
  ypdA_11 (PMF13cell1_01940): Sensor histidine kinase YpdA [K07718; EC 2.7.13.3]
  yehU_6 (PMF13cell1_02656): Sensor histidine kinase YehU [K07718; EC 2.7.13.3]
  yehU_14 (PMF13cell1_04895): Sensor histidine kinase YehU [K07718; EC 2.7.13.3]
  PMF13cell1_00203: putative sensor-like histidine kinase [K07718; EC 2.7.13.3]
  ypdA_3 (PMF13cell1_00975): Sensor histidine kinase YpdA [K07718; EC 2.7.13.3]
  ypdA_7 (PMF13cell1_01698): Sensor histidine kinase YpdA [K07718; EC 2.7.13.3]
  yehU_19 (PMF13cell1_05444): Sensor histidine kinase YehU [K07718; EC 2.7.13.3]
  PMF13cell1_02516: putative sensor-like histidine kinase [K07718; EC 2.7.13.3]
  ypdA_13 (PMF13cell1_02542): Sensor histidine kinase YpdA [K07718; EC 2.7.13.3]
  PMF13cell1_01305: putative sensor-like histidine kinase [K07718; EC 2.7.13.3]
  ypdA_4 (PMF13cell1_01320): Sensor histidine kinase YpdA [K07718; EC 2.7.13.3]
  PMF13cell1_01334: putative sensor-like histidine kinase [K07718; EC 2.7.13.3]
  PMF13cell1_02214: putative sensor-like histidine kinase [K07718; EC 2.7.13.3]
  PMF13cell1_02213: putative response regulatory protein [K07720]
  PMF13cell1_01518: putative response regulatory protein [K07720]
  PMF13cell1_05211: putative response regulatory protein [K07720]
  PMF13cell1_00056: putative response regulatory protein [K07720]
  PMF13cell1_00068: putative response regulatory protein [K07720]
  PMF13cell1_00833: putative response regulatory protein [K07720]
  PMF13cell1_01595: putative response regulatory protein [K07720]
  adaA_9 (PMF13cell1_05365): Bifunctional transcriptional activator/DNA repair enzyme AdaA [K07720]
  PMF13cell1_00942: putative response regulatory protein [K07720]
  PMF13cell1_02872: putative response regulatory protein [K07720]
  PMF13cell1_05086: putative response regulatory protein [K07720]
  PMF13cell1_02912: putative response regulatory protein [K07720]
  yesS_6 (PMF13cell1_02948): HTH-type transcriptional regulator YesS [K07720]
  PMF13cell1_04422: putative response regulatory protein [K07720]
  PMF13cell1_02811: putative response regulatory protein [K07720]
  PMF13cell1_02845: putative response regulatory protein [K07720]
  PMF13cell1_05063: putative response regulatory protein [K07720]
  PMF13cell1_01099: putative response regulatory protein [K07720]
  adaA_3 (PMF13cell1_01823): Bifunctional transcriptional activator/DNA repair enzyme AdaA [K07720]
  PMF13cell1_01843: putative response regulatory protein [K07720]
  yehT_3 (PMF13cell1_03318): Transcriptional regulatory protein YehT [K07720]
  PMF13cell1_03323: putative response regulatory protein [K07720]
  PMF13cell1_03330: putative response regulatory protein [K07720]
  PMF13cell1_04812: putative response regulatory protein [K07720]
  btr_1 (PMF13cell1_00344): HTH-type transcriptional activator Btr [K07720]
  tetD_4 (PMF13cell1_01152): Transposon Tn10 TetD protein [K07720]
  adaA_4 (PMF13cell1_01855): Bifunctional transcriptional activator/DNA repair enzyme AdaA [K07720]
  degU_3 (PMF13cell1_05548): Transcriptional regulatory protein DegU [K07720]
  PMF13cell1_01896: putative response regulatory protein [K07720]
  adaA_5 (PMF13cell1_01898): Bifunctional transcriptional activator/DNA repair enzyme AdaA [K07720]
  PMF13cell1_01941: putative response regulatory protein [K07720]
  PMF13cell1_02655: putative response regulatory protein [K07720]
  cheY_1 (PMF13cell1_00204): Chemotaxis protein CheY [K07720]
  PMF13cell1_01690: putative response regulatory protein [K07720]
  yesS_7 (PMF13cell1_05443): HTH-type transcriptional regulator YesS [K07720]
  PMF13cell1_02515: putative response regulatory protein [K07720]
  PMF13cell1_02543: putative response regulatory protein [K07720]
  PMF13cell1_01304: putative response regulatory protein [K07720]
  PMF13cell1_05282: putative response regulatory protein [K07720]
  PMF13cell1_00877: putative response regulatory protein [K07720]
  PMF13cell1_00974: putative response regulatory protein [K07720]
  soxS_7 (PMF13cell1_03235): Regulatory protein SoxS [K07720]
  PMF13cell1_04746: putative response regulatory protein [K07720]
  araC_11 (PMF13cell1_03410): Arabinose operon regulatory protein [K07720]
  PMF13cell1_04894: putative response regulatory protein [K07720]
  PMF13cell1_01321: putative response regulatory protein [K07720]
  cheY_2 (PMF13cell1_02856): Chemotaxis protein CheY [K07720]
  araC_5 (PMF13cell1_01418): Arabinose operon regulatory protein [K07720]
  PMF13cell1_05137: putative response regulatory protein [K07720]
  PMF13cell1_02973: putative response regulatory protein [K07720]
  PMF13cell1_01535: putative response regulatory protein [K07720]
  yfkJ (PMF13cell1_03566): Low molecular weight protein-tyrosine-phosphatase YfkJ [K25307; EC 3.1.3.48]
  mnaA (PMF13cell1_00160): UDP-N-acetylglucosamine 2-epimerase [K01791; EC 5.1.3.14]
  luxQ_6 (PMF13cell1_04064): Autoinducer 2 sensor kinase/phosphatase LuxQ [K20974; EC 2.7.13.3]
  rpfC_2 (PMF13cell1_01213): Sensory/regulatory protein RpfC [K20974; EC 2.7.13.3]
  PMF13cell1_04516: hypothetical protein [K20976]

## Compounds on the reference map, across all species
Oxygen; Orthophosphate; L-Glutamate; D-Glucose; Manganese; Oxaloacetate; Zinc cation; Succinate; L-Aspartate; L-Glutamine; Copper; Nitrite; D-Glucose 6-phosphate; Fumarate; (S)-Malate; Citrate; Acetoacetate; CO; Potassium cation; Nitrate; Hydrogen; Nickel; Magnesium cation; Ubiquinone; Nitric oxide; L-Noradrenaline; Nitrogen; L-Adrenaline; Menaquinone; L-Fucose; Trimethylamine N-oxide; Bacitracin; Tetrathionate; (3R)-3-Hydroxydodecanoyl-[acyl-carrier protein]; 2-Demethylmenaquinone; Fe-enterobactin; Vancomycin; Lead; Polymyxin B; N-(3-(S)-Hydroxybutyryl)homoserine lactone; 3-Hydroxy-palmitic acid methyl ester; Ramoplanin A2; Colistin sulfate; Fe3+; AI-2; 3',5'-Cyclic diGMP; CAI-1; 12-Methyltetradecanoic acid; cis-11-Methyl-2-dodecenoic acid; AIP-1; CSP; AIP-2; AIP-3; AIP-4; AgrD1 peptide

## Related pathways
  Oxidative phosphorylation; Peptidoglycan biosynthesis; Nitrogen metabolism; Bacterial chemotaxis; Bacterial secretion system
